Organism: Homo sapiens
Category: Metabolite Pathway / Metabolic

## Description
A triglyceride (TG, triacylglycerol, TAG, or triacylglyceride) is an ester derived from glycerol and three fatty acids. Triglycerides are the main constituents of body fat in humans and other animals, as well as vegetable fat. They are also present in the blood to enable the bidirectional transference of adipose fat and blood glucose from the liver, and are a major component of human skin oils. (Wikipedia) De novo biosynthesis of triglycerides is also known as the phosphatidic acid pathway, and it is mainly associated with the liver and adipose tissue. All membrane-localized enzymes are coloured dark green in the image. First, dihydroxyacetone phosphate (or glycerone phosphate) from glycolysis is used by the cytosolic enzyme glycerol-3-phosphate dehydrogenase [NAD(+)] to synthesize sn-glycerol 3-phosphate. Second, the mitochondrial outer membrane enzyme glycerol-3-phosphate acyltransferase esterifies an acyl-group to the sn-1 position of sn-glycerol 3-phosphate to form 1-acyl-sn-glycerol 3-phosphate (lysophosphatidic acid or LPA). The next three steps are localized to the endoplasmic reticulum membrane. The enzyme 1-acyl-sn-glycerol-3-phosphate acyltransferase converts LPA into phosphatidic acid (1,2-diacyl-sn-glycerol 3-phosphate) by esterifying an acyl-group to the sn-2 position of the glycerol backbone. Next, magnesium-dependent phosphatidate phosphatase catalyzes the conversion of phosphatidic acid into diacylglycerol. Last, the enzyme diacylglycerol O-acyltransferase synthesizes triacylglycerol from diacylglycerol and a fatty acyl-CoA.

## Proteins
Glycerol-3-phosphate acyltransferase 1, mitochondrial (GPAM, Q9HCL2); Glycerol-3-phosphate dehydrogenase [NAD(+)], cytoplasmic (GPD1, P21695); 1-acyl-sn-glycerol-3-phosphate acyltransferase alpha (AGPAT1, Q99943); Diacylglycerol O-acyltransferase 1 (DGAT1, O75907); Phosphatidate phosphatase LPIN1 (LPIN1, Q14693)

## Metabolites
Coenzyme A; DG(15:0/22:1(13Z)/0:0); Dihydroxyacetone phosphate; Erucoyl-CoA; Glycerol 3-phosphate; Hydrogen Ion; LPA(15:0/0:0); NAD; NADH; Nervonoyl-CoA; PA(15:0/22:1(13Z)); Pentadecanoyl-CoA; Phosphate; TG(15:0/22:1(13Z)/24:1(15Z)); Water

## Steps
1. NADH + Dihydroxyacetone phosphate + Hydrogen Ion => NAD + Glycerol 3-phosphate; catalyst: Glycerol-3-phosphate dehydrogenase [NAD(+)], cytoplasmic (GPD1)
2. Pentadecanoyl-CoA + Glycerol 3-phosphate => Coenzyme A + LPA(15:0/0:0); catalyst: Glycerol-3-phosphate acyltransferase 1, mitochondrial (GPAM)
3. LPA(15:0/0:0) + Erucoyl-CoA => Coenzyme A + PA(15:0/22:1(13Z)); catalyst: 1-acyl-sn-glycerol-3-phosphate acyltransferase alpha (AGPAT1)
4. PA(15:0/22:1(13Z)) + Water => DG(15:0/22:1(13Z)/0:0) + Phosphate; catalyst: Phosphatidate phosphatase LPIN1 (LPIN1)
5. Nervonoyl-CoA + DG(15:0/22:1(13Z)/0:0) => Coenzyme A + TG(15:0/22:1(13Z)/24:1(15Z)); catalyst: Diacylglycerol O-acyltransferase 1 (DGAT1)

## Linked pathways
Glycolysis via Dihydroxyacetone phosphate

## References
PMID 18238778, PMID 21873652, PMID 16214399, PMID 8944226, PMID 24549054, PMID 7772607, PMID 14702039, PMID 17974005

Pathway: De Novo Triacylglycerol Biosynthesis TG(15:0/22:1(13Z)/24:1(15Z)) (SMP0017265, PW018140)